One subsystem of GCF_000154205.1_ASM15420v1_genomic (zimmmermann-kogadeeva-group/GEMsembler), a genome-scale metabolic model of an organism or community that the file does not name: 13 reactions and 11 genes.

reaction | equation | compartment | EC | gene rule | PMID
(S)-malate:NAD+ oxidoreductase | NAD + L-Malate ⇌ H+ + NADH + Oxaloacetate | cytosol | 1.1.1.37 | NZ_DS362247.1_146690_147550 | -
(S)-malate hydro-lyase (fumarate-forming) | L-Malate ⇌ H2O + Fumarate | cytosol | 4.2.1.2 | NZ_DS362220.1_386661_385036 | -
fumarate reductase | Fumarate + Menaquinol 8 → Succinate + Menaquinone 8 | cytosol | 1.3.5.1 | NZ_DS362235.1_26563_25010 or NZ_DS362248.1_406999_408930 | -
Succinate:CoA ligase (ADP-forming) | ATP + CoA + Succinate ⇌ ADP + Phosphate + Succinyl-CoA | cytosol | 6.2.1.5 | - | -
2-oxoglutarate synthase | CO2 + H+ + Succinyl-CoA + 2 Reducedferredoxin ⇌ 2-Oxoglutarate + CoA + 2 Oxidizedferredoxin | cytosol | 1.2.7.3, 1.2.7.9 | NZ_DS362248.1_292204_293997 and NZ_DS362248.1_294148_295128 | -
pyruvate ferredoxin oxidoreductase | CO2 + H+ + Acetyl-CoA + 2 Reducedferredoxin ⇌ Pyruvate + CoA + 2 Oxidizedferredoxin | cytosol | 1.2.7.1 | NZ_DS362240.1_66909_63391 | -
Pyruvate:carbon-dioxide ligase (ADP-forming) | Pyruvate + ATP + H2CO3 → H+ + ADP + Phosphate + Oxaloacetate | cytosol | 6.4.1.1 | - | -
2-oxobutanoate:ferredoxin 2-oxidoreductase (CoA-propionylating) | CoA + 2-Oxobutyrate + 2 Oxidizedferredoxin → CO2 + H+ + Propionyl-CoA + 2 Reducedferredoxin | cytosol | 1.2.7.7 | NZ_DS362240.1_66909_63391 and NZ_DS362241.1_29349_30404 and NZ_DS362241.1_30616_31374 and NZ_DS362241.1_31400_31939 | -
succinate dehydrogenase (menaquinol 7:0 proton) | Fumarate [cytosol] + mql7 [extracellular space] ⇌ Succinate [cytosol] + Menaquinone 7 [extracellular space] | several | 1.3.5.1 | NZ_DS362235.1_26563_25010 or NZ_DS362248.1_406999_408930 | -
fumarate reductase | Fumarate + 2-Demethylmenaquinol 8 → Succinate + 2-Demethylmenaquinone 8 | cytosol | 1.3.5.1 | NZ_DS362235.1_26563_25010 or NZ_DS362248.1_406999_408930 | -
fumarate reductase | Fumarate + Menaquinol6 → Succinate + Menaquinone6 | cytosol | 1.3.5.4 | NZ_DS362235.1_26482_25010 | -
succinate dehydrogenase (methylmenaquinol 7: 0proton) | Fumarate [cytosol] + methymenaquinol 7 [extracellular space] → Succinate [cytosol] + methylmenaquinone 7 [extracellular space] | several | 1.3.5.1 | NZ_DS362235.1_26563_25010 or NZ_DS362248.1_406999_408930 | -
Itaconate:CoA ligase (ADP-forming) | H+ + ATP + CoA + Itaconate ⇌ ADP + Phosphate + Itaconyl-CoA | cytosol | 6.2.1.5 | - | -

Subsystem: incomplete reductive TCA cycle